1080 (emmaatlls/git_repository_emma), a genome-scale metabolic model of an organism or community that the file does not name: subsystems with one or two reactions
The model file names no subsystems; reactions are grouped by the subsystem or pathway that their identifiers have in BiGG, VMH, KEGG or MetaCyc, so a group may be only a fragment of its pathway.

Alternate Carbon and Nitrogen source, D Amino acids Metabolism
- 1-Pyrroline-2-carboxylate + 2 H+ + NADPH => NADP+ + L-Proline in the cytosol. Delta1 piperideine 2 carboxylate reductase, no gene assigned.
- FAD + H2O + D-Ornithine => 5-Amino-2-oxopentanoate + FADH2 + Ammonium in the cytosol. D Amino acid dehydrogenase  orn D, no gene assigned.

Benzoate degradation
- CoA + 3-Oxoadipyl-CoA => Acetyl-CoA + Succinyl-CoA in the cytosol. 3-oxoadipyl-CoA thiolase (EC 2.3.1.16, 2.3.1.174), encoded by NOCFIE_01355.

Urea cycle and metabolism of amino groups
- 4-Aminobutanal + H2O + NADP+ <=> 4-Aminobutanoate + 2 H+ + NADPH in the cytosol. 4-Aminobutyraldehyde:NAD+ oxidoreductase (EC 1.2.1.3), encoded by NOCFIE_01435.

Energy Production and Conversion
- H2O + Salicin 6-phosphate <=> 2-(Hydroxymethyl)phenol + Beta D glucose 6 phosphate in the cytosol. Salicin 6-phosphate glucohydrolase, no gene assigned.
- FADH2 + Menaquinone 7 => FAD + Menaquinol 7 in the cytosol. FADH2 dehydrogenase (menaquinone 7 as acceptor), encoded by NOCFIE_01544.

Amino acid metabolism: Valine, Leucine and Isoleucine biosynthesis
- 2-(alpha-Hydroxyethyl)thiamine diphosphate + Pyruvate => (S)-2-Acetolactate + Thiamine diphosphate in the cytosol. Acetolactate synthase (step 2), encoded by NOCFIE_03788.

Alternate Carbon, Butanediol Metabolism
- R Acetoin + CoA + NAD+ => Acetaldehyde + Acetyl-CoA + H+ + NADH in the cytosol. Acetoin dehydrogenase, encoded by NOCFIE_01144.

IMP Biosynthesis
- 5-amino-1-(5-phospho-D-ribosyl)imidazole + CO2 <=> 5-amino-1-(5-phospho-D-ribosyl)imidazole-4-carboxylate + H+ in the cytosol. Phosphoribosylaminoimidazole carboxylase (EC 4.1.1.21), encoded by NOCFIE_02338.

Stickland Reaction
- (S)-3-Methyl-2-oxopentanoate + L-Glutamate <=> 2-Oxoglutarate + L-Isoleucine in the cytosol. Branched-chain-amino-acid transaminase, encoded by NOCFIE_03515.
- 2-Oxoglutarate + D-Alanine <=> D-Glutamate + Pyruvate in the cytosol. D-alanine transaminase (EC 2.6.1.21), encoded by NOCFIE_02275.

1 2 Propanediol Catabolism
- H+ + NADH + Propanal <=> NAD+ + 1-Propanol in the cytosol. Alcohol dehydrogenase Propanal (EC 1.1.1.1, 1.1.1.2, 1.1.1.202, 1.1.1.21, 1.1.1.51), encoded by NOCFIE_00395 or NOCFIE_01434.

Lysine degradation
- H2O + (S)-Methylmalonate semialdehyde + NAD+ <=> 2 H+ + Methylmalonate + NADH in the cytosol. ALDH_1, no gene assigned.
- 2 Oxoadipate + Lipoamide + H+ => S-Glutaryldihydrolipoamide + CO2 in the cytosol. OGDE1, encoded by NOCFIE_03343.

Ubiquinone Biosynthesis
- 2-Demethylmenaquinone 8 + S-Adenosyl-L-methionine + H+ => S-Adenosyl-L-homocysteine + Menaquinol 8 in the cytosol. S-adenosylmethione:2-demthylmenaquinone methyltransferase (menaquinone 8), encoded by NOCFIE_01720.

beta-Alanine metabolism
- L-Carnosine + H2O => Beta-Alanine + L-Histidine in the cytosol. Nalpha-(beta-alanyl)-L-histidine hydrolase IR, encoded by NOCFIE_00121 or NOCFIE_00446.
- Beta-Alanine + Pyruvate <=> L-Alanine + Malonate semialdehyde in the cytosol. B alanine pyruvate aminotransferase (EC 2.6.1.18), encoded by NOCFIE_01619.

Cofactor and Prosthetic Group Biosynthesis, Pantothenate and CoA Biosynthesis
- ATP + H+ + Pantetheine 4'-phosphate => Dephospho-CoA + Diphosphate in the cytosol. ATP:pantetheine-4'-phosphate adenylyltransferase (EC 2.7.7.3), encoded by NOCFIE_04130.

Urea cycle/amino group metabolism
- L-Arginine + H2O => Ornithine + Urea in the cytosol. Arginase (EC 3.5.3.1), encoded by NOCFIE_04353.

Nicotinate and nicotinamide metabolism
- L-Aspartate + NAD+ => 2 H+ + Iminoaspartate + NADH in the cytosol. L-aspartate oxidase (EC 1.4.1.21), encoded by NOCFIE_00367.
- H+ + Nicotinate + 5-Phospho-alpha-D-ribose 1-diphosphate <=> Nicotinate D-ribonucleotide + Diphosphate in the cytosol. NAPRTase (rev) (EC 2.4.2.11), encoded by NOCFIE_01768.

Transport of unknown mechanism
- Biotin [cytosol] <=> Biotin [extracellular space]. Release of biotin across the basolatral membrane, encoded by NOCFIE_00962.
- 2,3-Dihydroxybenzoate [cytosol] + H+ [cytosol] => 2,3-dihydroxybenzoate [extracellular space]. DH23t, no gene assigned.

Alternate Carbon and Nitrogen source, Nucleotide Metabolism
- 3-Ureidoisobutyrate + H2O + 2 H+ => L-3-Amino-isobutanoate + CO2 + Ammonium in the cytosol. Beta ureidopropionase, encoded by NOCFIE_01621.

Pyrimidine metabolism
- N-Carbamoyl-beta-alanine + H2O + 2 H+ => Beta-Alanine + CO2 + Ammonium in the cytosol. Beta-ureidopropionase (EC 3.5.1.6), encoded by NOCFIE_02220.
- DCMP + H2O + H+ => DUMP + Ammonium in the cytosol. DCMP deaminase (EC 3.5.4.12), encoded by NOCFIE_03424.

ROS Detoxification
- 2 Hydrogen peroxide => 2 H2O + O2 in the cytosol. Catalase (EC 1.11.1.21, 1.11.1.6), encoded by NOCFIE_03716 or NOCFIE_04563.
- 2 H+ + 2 Superoxide anion => Hydrogen peroxide + O2 in the cytosol. Superoxide dismutase (EC 1.15.1.1), encoded by NOCFIE_00749 or NOCFIE_00910.

Other function
- Choline + FAD => Betaine aldehyde + FADH2 in the cytosol. Choline dehydrogenase  FAD dependent (EC 1.1.99.1), encoded by NOCFIE_01434.

Oxidoreduction of electron transfer metabolites
- Carbon monoxide + Oxidized ferredoxin + H2O => CO2 + Reduced ferredoxin + 2 H+ in the cytosol. CO2FO, encoded by NOCFIE_00242.
- H+ + NADPH + Succinyl-CoA <=> CoA + NADP+ + Succinic semialdehyde in the cytosol. Succinyl-coA reductase (NADPH) (EC 1.2.1.76), encoded by NOCFIE_01568.

Carbon metabolism
- Carbon monoxide + 2 Oxidized ferredoxin + H2O <=> CO2 + 2 Reduced ferredoxin + 2 H+ in the cytosol. MNXR26399, no gene assigned.

Sulfite metabolism
- Hydrogen cyanide + Thiosulfate => H+ + Sulfite + Thiocyanate in the cytosol. Cyanide sulfurtransferase (EC 2.8.1.1), encoded by NOCFIE_03393 or NOCFIE_03703.

Fatty acid biosynthesis
- 2 H+ + 2 NADPH + 2 O2 + Phosphatidylethanolamine (dihexadecanoyl, n-C16:0) => 4 H2O + 2 NADP+ + Phosphatidylethanolamine (dihexadec-9enoyl, n-C16:1) in the cytosol. PE160 desaturase  pe C160  pe C161d9, no gene assigned.

Lysine biosynthesis
- 2,3-Dihydrodipicolinate + H+ + NADH => NAD+ + 2,3,4,5-Tetrahydrodipicolinate in the cytosol. Dihydrodipicolinate reductase (NADH) reversible (EC 1.3.1.26), encoded by NOCFIE_01913.

Folate biosynthesis
- Dihydroneopterin => 2 Amino 4 hydroxy 6 hydroxymethyl 7 8 dihydropteridine + Glycolaldehyde in the cytosol. Dihydroneopterin aldolase, encoded by NOCFIE_04491.
- 2 Amino 4 hydroxy 6 hydroxymethyl 7 8 dihydropteridine + 4-Aminobenzoate => Dihydropteroate + H2O in the cytosol. Dihydropteroate synthase, encoded by NOCFIE_04489.

Phenylacetyl-CoA pathway
- 1,2-Dihydroxy-1,2-dihydrophenylacetyl-CoA + CoA + 2 H2O => (3S)-3-Hydroxyadipyl-CoA + Acetyl-CoA + Hydrogen + H+ in the cytosol. 1,2-Dihydroxy-1,2-dihydrophenylacetyl-CoA Hydratase/Isomerase/Ketothiolase complex, encoded by NOCFIE_01355 and NOCFIE_03473.
- (3S)-3-Hydroxyadipyl-CoA => Hydrogen + 3-Oxoadipyl-CoA in the cytosol. 3-hydroxyadipyl-CoA dehydrogenase, no gene assigned.

Inositol Metabolism
- D-2,3-Diketo 4-deoxy-epi-inositol + H2O => 2-Deoxy-5-keto-D-gluconic acid + H+ in the cytosol. D-2,3-Diketo 4-deoxy-epi-inositol dehydratase (EC 3.7.1), encoded by NOCFIE_00460 and NOCFIE_00463.
- CoA + Malonate semialdehyde + NAD+ => Acetyl-CoA + CO2 + NADH in the cytosol. Methylmalonate-semialdehyde dehydrogenase (malonic semialdehyde) (EC 1.2.1.18, 1.2.1.27), encoded by NOCFIE_01620.

Methane metabolism
- Formate + NAD+ => CO2 + NADH in the cytosol. Formate dehydrogenase (EC 1.2.1.2), encoded by NOCFIE_00578 or NOCFIE_03699.

One carbon pool by folate
- S Aminomethyldihydrolipoylprotein CH6NS2X + 5,6,7,8-Tetrahydrofolate => Dihydrolipolprotein H2S2X + 5,10-Methylenetetrahydrofolate + Ammonium in the cytosol. Glycine cleavage complex (EC 2.1.2.10), no gene assigned.

Vitamin B12 and protoheme metabolism
- Adenosyl cobinamide + GTP <=> Adenosyl cobinamide phosphate + GDP + H+ in the cytosol. GDOCBIK, encoded by NOCFIE_01078.

Glucan Metabolism
- Beta-1,3/1,4-glucan (Barley, n=4, Glc beta1->3,4 Glc) + 3 H2O => 4 D-Glucose in the cytosol. Glucan hydrolysis by beta-1,4- and beta-1,3 glucosidase, encoded by NOCFIE_03254 or NOCFIE_04469.
- Beta-1,3/1,4-glucan (Barley, n=6, Glc beta1->3,4 Glc) + 5 H2O => 6 D-Glucose in the cytosol. Glucan hydrolysis by beta-1,4- and beta-1,3 glucosidase, encoded by NOCFIE_03254 or NOCFIE_04469.

Glyoxylate Metabolism
- Glyoxylate + H+ + NADH => Glycolate + NAD+ in the cytosol. Glycolate dehydrogenase (NAD) (EC 1.1.1.26, 1.1.1.29, 1.1.1.79), encoded by NOCFIE_00543 or NOCFIE_01236.
- Glyoxylate + H+ + NADPH => Glycolate + NADP+ in the cytosol. Glycolate dehydrogenase (NADP) (EC 1.1.1.79), encoded by NOCFIE_01236 or NOCFIE_01601.

Calvin cycle/Pentose phosphate pathway
- (R)-S-Lactoylglutathione <=> Reduced glutathione + Methylglyoxal in the cytosol. Glyoxalase I; Ni-dependent (EC 4.4.1.5), encoded by NOCFIE_04653.

Glutathione metabolism
- 2 Reduced glutathione + Hydrogen peroxide => Oxidized glutathione + 2 H2O in the cytosol. Glutathione peridoxase (EC 1.11.1.9), encoded by NOCFIE_01706.

Tyrosine metabolism
- 2-Hydroxyhepta-2-4-dienedioate <=> 2-Oxohept-3-ene-1,7-dioate in the cytosol. 2-hydroxyhepta-2,4-diene-1,7-dioate isomerase, encoded by NOCFIE_02278.
- 2-Oxohept-3-ene-1,7-dioate + H2O => 2,4-Dihydroxyhept-2-enedioate in the cytosol. 2-oxo-hept-3-ene-1,7-dioate hydratase (EC 4.2.1.-), no gene assigned.

Polyprenyl Metabolism
- 2-C-methyl-D-erythritol 2,4-cyclodiphosphate + 2 Reduced ferredoxin => 2 Oxidized ferredoxin + H2O + Hmbpp c in the cytosol. HMEDS, encoded by NOCFIE_02416.
- 2 H+ + Hmbpp c + NADH => H2O + Isopentenyl diphosphate + NAD+ in the cytosol. HMEDR, encoded by NOCFIE_00984.

Inorganic polyphosphates metabolism
- H2O + Diphosphate => 2 Phosphate + H+ in the cytosol. Inorganic diphosphatase, encoded by NOCFIE_01974.

Fatty acid synthesis
- Acetyl-CoA + 22 H+ + 8 Malonyl CoA + 15 NADPH => 8 CO2 + 9 CoA + 7 H2O + 15 NADP+ + Octadecenoate (n-C18:1) in the cytosol. B-ketoacyl synthetase (n-C18:1), encoded by NOCFIE_00608 and NOCFIE_00610 and NOCFIE_00611.
- Acetyl-CoA + 19 H+ + 7 Malonyl CoA + 13 NADPH => 7 CO2 + 8 CoA + 6 H2O + Hexadecenoate (n-C16:1) + 13 NADP+ in the cytosol. B-ketoacyl synthetase (n-C16:1), encoded by NOCFIE_00608 and NOCFIE_00610 and NOCFIE_00611.

Fatty acid elongation
- Acetyl-CoA + 20 H+ + 7 Malonyl CoA + 14 NADPH => 7 CO2 + 8 CoA + 6 H2O + Hexadecanoate (n-C16:0) + 14 NADP+ in the cytosol. B-ketoacyl synthetase (palmitate, n-C16:0) (EC 2.3.1.41, 2.3.1.85), encoded by NOCFIE_01404 or (NOCFIE_00608 and NOCFIE_00610 and NOCFIE_00611).

Laminarine Metabolism
- H2O + Laminaribiose => 2 D-Glucose in the cytosol. Laminaribiase, encoded by NOCFIE_04469.

Alternate Carbon
- D-Mannose <=> D-Glucose in the cytosol. Manose epimerase, encoded by NOCFIE_00755.

Terpenoid backbone biosynthesis
- 2-C-methyl-D-erythritol 2,4-cyclodiphosphate + Reduced ferredoxin + H+ <=> Oxidized ferredoxin + 1-hydroxy-2-methyl-2-(E)-butenyl 4-diphosphate + H2O in the cytosol. MECDPDH4E, encoded by NOCFIE_02416.
- 2-C-methyl-D-erythritol 2,4-cyclodiphosphate + NADPH => 1-hydroxy-2-methyl-2-(E)-butenyl 4-diphosphate + H2O + NADP+ in the cytosol. 2C-methyl-D-erythritol 2,4 cyclodiphosphate dehydratase, encoded by NOCFIE_02416.

Cysteine and methionine metabolism
- L-Methionine <=> D-Methionine in the cytosol. METRR, encoded by NOCFIE_01456.

Inositol phosphate metabolism
- D-Glucose 6-phosphate => 1D-myo-Inositol 1-phosphate in the cytosol. Myo Inositol 1 phosphate synthase (EC 5.5.1.4), no gene assigned.

Other
- H+ + Ammonia <=> Ammonium in the cytosol. Ammomnium proton dissociation, spontaneous (no gene).

Biomass and maintenance functions
- ATP + H2O => ADP + H+ + Phosphate in the cytosol. Nucleoside-triphosphatase (ATP) (EC 3.6.1.15, 3.6.1.3, 3.6.1.5, 3.6.1.8, 3.6.3.1, 3.6.3.10, 3.6.3.11, 3.6.3.12, 3.6.3.14, 3.6.3.15, 3.6.3.16, 3.6.3.17, 3.6.3.18, 3.6.3.19, 3.6.3.2, 3.6.3.20, 3.6.3.21, 3.6.3.22, 3.6.3.23, 3.6.3.24, 3.6.3.25, 3.6.3.26, 3.6.3.27, 3.6.3.28, 3.6.3.29, 3.6.3.3, 3.6.3.30, 3.6.3.31, 3.6.3.32, 3.6.3.33, 3.6.3.34, 3.6.3.35, 3.6.3.36, 3.6.3.37, 3.6.3.38, 3.6.3.39, 3.6.3.4, 3.6.3.40, 3.6.3.41, 3.6.3.42, 3.6.3.43, 3.6.3.44, 3.6.3.46, 3.6.3.47, 3.6.3.48, 3.6.3.49, 3.6.3.5, 3.6.3.50, 3.6.3.51, 3.6.3.52, 3.6.3.53, 3.6.3.54, 3.6.3.6, 3.6.3.7, 3.6.3.8, 3.6.3.9, 3.6.4.1, 3.6.4.10, 3.6.4.11, 3.6.4.12, 3.6.4.13, 3.6.4.2, 3.6.4.3, 3.6.4.4, 3.6.4.5, 3.6.4.6, 3.6.4.7, 3.6.4.8, 3.6.4.9), encoded by NOCFIE_01898 or NOCFIE_02624.
- ATP + H2O => ADP + H+ + Phosphate in the cytosol. ATP maintenance requirement (EC 3.6.1.15, 3.6.1.3, 3.6.1.5), no gene assigned.

D-Arginine and D-ornithine metabolism
- Ornithine => D-Ornithine in the cytosol. ORNR, encoded by NOCFIE_01456.

Photorespiration/Glyoxylate Degredation
- H+ + Oxalate => CO2 + Formate in the cytosol. Oxalate decarboxylase (EC 4.1.1.2), encoded by NOCFIE_02594.

Gluconeogenesis
- S-Acetyldihydrolipoamide + CoA <=> Acetyl-CoA + Dihydrolipoamide in the cytosol. Pyruvate dehydrogenase (dihydrolipoamide) reversible (EC 2.3.1.12, 2.3.1.168), no gene assigned.

Aromatic Compounds Degradation, Phenylacetyl CoA Catabolom
- H2O + Phenethylamine + Pyrroloquinoline-quinone => Ammonium + Phenylacetaldehyde + Reduced pyrroloquinoline-quinone in the periplasm. Phenethylamine pqq  oxidoreductase  deaminating, no gene assigned.

Phenylalanine metabolism
- Hydrogen + O2 + Phenylacetyl-CoA => 1,2-Dihydroxy-1,2-dihydrophenylacetyl-CoA in the cytosol. Phenylacetyl-CoA oxygenase/reductase, encoded by NOCFIE_01840.

Phosphonate and phosphate metabolism
- H2O + NAD+ + Phosphonate <=> 3 H+ + NADH + Phosphate in the cytosol. PHNO, encoded by NOCFIE_02117 or NOCFIE_02119 or NOCFIE_02120.

Pantothenate and CoA biosynthesis
- H+ + N-Pantothenoylcysteine <=> CO2 + Pantetheine in the cytosol. PNCDC_1, no gene assigned.

Vitamins and Cofactor Biosynthesis
- D-4'-Phosphopantothenate + CTP + L-Cysteine => N-((R)-4-Phosphopantothenoyl)-L-cysteine + CDP + H+ + Phosphate in the cytosol. Phosphopantothenate-cysteine ligase (EC 6.3.2.5), encoded by NOCFIE_00371.

CoA Biosynthesis
- D-4'-Phosphopantothenate + ATP + L-Cysteine => N-((R)-4-Phosphopantothenoyl)-L-cysteine + AMP + H+ + Diphosphate in the cytosol. 4'-Phosphopantothenate:L-cysteine ligase (EC 6.3.2.5), encoded by NOCFIE_00371.

Amino acid metabolism: Proline and Arginine metabolism
- 2-Oxoglutarate + O2 + L-Proline => Trans 4 Hydroxy L proline + CO2 + Succinate in the cytosol. Prolyl 4-hydroxylase (EC 1.14.11.2), no gene assigned.

Translation
- Alpha-D-Ribose 5-phosphate + Uracil => H2O + Pseudouridine 5 phosphate in the cytosol. Pseudouridylate synthase, encoded by NOCFIE_02705.

Vitamin B6 metabolism
- O2 + Pyridoxine => Hydrogen peroxide + Pyridoxal in the cytosol. Pyridoxine oxidase (EC 1.1.3.12, 1.4.3.5), encoded by NOCFIE_01141.
- H+ + NADPH + Pyridoxal => NADP+ + Pyridoxine in the cytosol. Pyridoxine:NADP+ 4-oxidoreductase (EC 1.1.1.65), no gene assigned.

Raffinose Metabolism
- H2O + Raffinose => D-Fructose + Melibiose in the cytosol. Raffinose hydrolyzing enzyme (EC 3.2.1.26), encoded by NOCFIE_03898.

Alanine, aspartate and glutamate metabolism
- Pyruvate + L-Serine => L-Alanine + Hydroxypyruvate in the cytosol. Serine-pyruvate aminotransferase (EC 2.6.1.51), encoded by NOCFIE_00129.

Thiamine metabolism
- ATP + Thiamin => AMP + H+ + Thiamine diphosphate in the cytosol. Thiamine diphosphokinase (EC 2.7.6.2), encoded by NOCFIE_02703.

Aminosugar metabolism
- H2O + UDP-N-acetyl-D-glucosamine <=> N-Acetyl-D-mannosamine + H+ + UDP in the cytosol. UDP-N-acetyl-D-glucosamine 2-epimerase (Hydrolysis) (EC 3.2.1.183, 5.1.3.14, 5.1.3.7), encoded by NOCFIE_03091 or NOCFIE_04074.
- UDP-N-acetyl-D-glucosamine <=> UDP-N-acetyl-D-galactosamine in the cytosol. UDP-N-acetylglucosamine 4-epimerase (EC 5.1.3.2, 5.1.3.7), no gene assigned.

UREA CYCLE
- H2O + 2 H+ + Urea => CO2 + 2 Ammonium in the cytosol. Urease (EC 3.5.1.5), encoded by NOCFIE_03671 or NOCFIE_03679 or (NOCFIE_03679 and NOCFIE_03682) or (NOCFIE_03679 and NOCFIE_03684) or (NOCFIE_03671 and NOCFIE_03679 and NOCFIE_03682 and NOCFIE_03683 and NOCFIE_03684).